One subsystem of AGORA2 Escherichia coli KTE234, a genome-scale metabolic model of Escherichia coli KTE234, version 2.01: 4 reactions and 6 genes.

- 4-hydroxybenzoate + H+ <-> CO2 + Phenol in the cytosol. 4 hydroxybenzoate carboxy lyase phenol forming, encoded by A193_RS20670. MetaNetX MNXR7063.
- 4-nitrophenyl phosphate(2-) + H2O -> H+ + phosphate + 4-Hydroxynitrobenzene, p-Nitrophenol in the cytosol. 4-Nitrophenyl phosphate phosphohydrolase (EC 3.1.3.1, 3.1.3.2, 3.1.3.41), encoded by (A193_RS18000 or WP_000814399.1) or WP_000985541.1. MetaNetX MNXR6332.
- anthranilate + ATP <-> N-Adenylylanthranilate + Diphosphate in the cytosol. ATP:anthranilate N-adenylyltransferase, encoded by A193_RS18875.
- Benzamide + H2O -> benzoate + Ammonium in the cytosol. Acylamide aminohydrolase (EC 3.5.1.4), encoded by A193_RS18640. MetaNetX MNXR93869.

Genes: A193_RS20670, A193_RS18000, WP_000814399.1, WP_000985541.1, A193_RS18875, A193_RS18640

Subsystem: Aminobenzoate degradation